One subsystem of 2702.107 (emmamglass/bacterialvaginosis_interactions), a genome-scale metabolic model of Gardnerella vaginalis: 7 reactions and 7 genes.
The model file names no subsystems; reactions are grouped by the subsystem or pathway that their identifiers have in BiGG, VMH, KEGG or MetaCyc, so a group may be only a fragment of its pathway.
Identifiers like est:DN752_12410 are KEGG genes, often of other species, which seem to stand in for this genome's matching genes.

1. 2-Dehydro-3-Deoxy-D-Pentonate Glycolaldehyde-Lyase (Pyruvate-Forming), EC 4.1.2.28
   2-Dehydro-3-deoxy-D-xylonate ⇌ Pyruvate + Glycolaldehyde  (cytosol)
   Genes: est:DN752_12410 or gvg:HMPREF0421_20691

2. L-Arabinose aldose-ketose-isomerase, EC 5.3.1.4
   alpha-L-Arabinose ⇌ L-Ribulose  (cytosol)
   Genes: gvg:HMPREF0421_20374

3. ATP:L-ribulose 5-phosphotransferase, EC 2.7.1.16
   ATP + L-Ribulose ⇌ L-ribulose-5-phosphate + ADP + H+  (cytosol)
   Genes: lpl:lp_3556

4. L-ribulose-5-phosphate 4-epimerase, EC 5.1.3.4
   L-ribulose-5-phosphate ⇌ D-Xylulose5-phosphate  (cytosol)
   Genes: gvg:HMPREF0421_20373

5. Xylulokinase, EC 2.7.1.17
   D-Lyxulose + ATP ⇌ ADP + H+ + D-Xylulose5-phosphate  (cytosol)
   Genes: gvg:HMPREF0421_21244

6. GALU, EC 2.7.7.9
   UTP + Glucose-1-phosphate ⇌ PPi + UDP-glucose  (cytosol)
   Genes: gvh:HMPREF9231_0746

7. ATP:D-ribulose 5-phosphotransferase, EC 2.7.1.16
   alpha-D-Ribulose + ATP ⇌ ADP + H+ + D-Ribulose5-phosphate  (cytosol)
   Genes: lpl:lp_3556

Subsystem: Pentose and glucuronate interconversions